Cardiolipin Biosynthesis CL(16:0/16:1(9Z)/16:1(9Z)/20:1(11Z)) (PW012544)

Organism: Saccharomyces cerevisiae S288C
Source: YMDB

Proteins
Probable 1-acyl-sn-glycerol-3-phosphate acyltransferase (SLC1, YDL052C, P33333); Glycerol-3-phosphate O-acyltransferase 1 (GPT1, YBL011W, P32784); Glycerol-3-phosphate O-acyltransferase 2 (GPT2, YKR067W, P36148); Lysophospholipid acyltransferase (ALE1, YOR175C, Q08548); CDP-diacylglycerol--glycerol-3-phosphate 3-phosphatidyltransferase (PGS1, YCL004W, P25578); Phosphatidate cytidylyltransferase (CDS1, YBR029C, P38221); Cardiolipin synthase (CRD1, YDL142C, Q07560); Lipase 5 (TGL5, YOR081C, Q12043); Lipase 4 (TGL4, YKR089C, P36165); Phosphatidylglycerophosphatase GEP4, mitochondrial (GEP4, YHR100C, P38812); Taz1p (N1NWI7); Cld1p (N1P9W4); Mitochondrial distribution and morphology protein 35 (MDM35, YKL053C-A, O60200); Mitochondrial distribution and morphology protein 10 (MDM10, YAL010C, P18409); Maintenance of mitochondrial morphology protein 1 (MMM1, YLL006W, P41800); Mitochondrial distribution and morphology protein 34 (MDM34, YGL219C, P53083); Phosphatidate cytidylyltransferase, mitochondrial (TAM41, YGR046W, P53230); Protein UPS1, mitochondrial (UPS1, YLR193C, Q05776); Lysophosphatidic acid:oleoyl-CoA acyltransferase 1 (LOA1, YPR139C, Q06508); Mitochondrial distribution and morphology protein 12 (MDM12, YOL009C, Q92328)

Metabolites
Coenzyme A; Glycerol 3-phosphate; Pyrophosphate; LPA(16:0/0:0); Cytidine triphosphate; Palmityl-CoA; Dihydroxyacetone phosphate; Cytidine monophosphate; NADPH; NADP; hexadec-2-enoyl-CoA; palmitoyl-CoA; hydron; water; phosphate; PA(16:0/16:1(9Z)); PG(16:0/16:1(9Z)); CL(16:0/16:1(9Z)/16:1(9Z)/20:1(11Z)); 1-MLCL(0:0/16:0/16:0/16:0); 2-MLCL(16:0/16:0/16:0/0:0); CDP-DG(16:0/16:1(9Z)); CDP-DG(16:1(9Z)/20:1(11Z)); PGP(16:0/16:1(9Z)); Glycerone phosphate

Reactions of these enzymes among the pathway's metabolites
1. PA(16:0/16:1(9Z)) + Hydrogen Ion + Cytidine triphosphate => Pyrophosphate + CDP-DG(16:0/16:1(9Z)); enzyme: Phosphatidate cytidylyltransferase (CDS1), Phosphatidate cytidylyltransferase, mitochondrial (TAM41)
2. CDP-DG(16:0/16:1(9Z)) + Glycerol 3-phosphate => PGP(16:0/16:1(9Z)) + Hydrogen Ion + Cytidine monophosphate; enzyme: CDP-diacylglycerol--glycerol-3-phosphate 3-phosphatidyltransferase (PGS1)
3. PGP(16:0/16:1(9Z)) + Water => Phosphate + PG(16:0/16:1(9Z)); enzyme: Phosphatidylglycerophosphatase GEP4, mitochondrial (GEP4)
4. PG(16:0/16:1(9Z)) + CDP-DG(16:1(9Z)/20:1(11Z)) => Cytidine monophosphate + Hydrogen Ion + CL(16:0/16:1(9Z)/16:1(9Z)/20:1(11Z)); enzyme: Cardiolipin synthase (CRD1)
5. CL(16:0/16:1(9Z)/16:1(9Z)/20:1(11Z)) => 1-MLCL(0:0/16:0/16:0/16:0); enzyme: Cld1p (N1P9W4)
6. 2-MLCL(16:0/16:0/16:0/0:0) => CL(16:0/16:1(9Z)/16:1(9Z)/20:1(11Z)); enzyme: Taz1p (N1NWI7)